One subsystem of AGORA2 Helicobacter pylori Hp P 4, a genome-scale metabolic model of Helicobacter pylori Hp P 4, version 2.01: 4 reactions and 1 gene.
Reactions are grouped by the subsystem they have in other AGORA2 strains.

1. Chloramphenicol Microbiota nitroreduction
   Chloramphenicol + H+ + NADPH <-> H2O + NADP+ + Nitrosochloramphenicol  (cytoplasm)
   Genes: 992075.3.830.peg

2. Cytochrome Cbb3 oxidase (Ubiquinol), periplasmatic
   4 H+ [cytoplasm] + 0.5 O2 [cytoplasm] + Ubiquinol-8 [cytoplasm] -> H2O [cytoplasm] + 4 H+ [periplasm] + Ubiquinone-8 [cytoplasm]

3. Clonazepam Microbiota nitroreduction
   Clonazepam + 3 H+ + 3 NADPH <-> 7-Aminoclonazepam + 2 H2O + 3 NADP+  (cytoplasm)
   Genes: 992075.3.830.peg

4. Nitrazepam Microbiota nitroreduction
   3 H+ + 3 NADPH + Nitrazepam, Benzalin, Neozepam <-> 7-Amino Nitrozepam + 2 H2O + 3 NADP+  (cytoplasm)
   Genes: 992075.3.830.peg

Subsystem: Drug metabolism